bg11-EX_photon_e:95.61-rnase_mutant_39Context_Model (extrevaro/e-merlin): genome-scale metabolic model of an organism or community that the file does not name
File bg11-EX_photon_e:95.61-rnase_mutant_39Context_Model.xml in the GitHub repository extrevaro/e-merlin.

The model has 639 reactions, 795 metabolites and 611 genes. Metabolites by compartment: cytosol 680, periplasm 56, extracellular space 49, thylakoid lumen 10.
The model file names no subsystems; reactions are grouped by the subsystem or pathway that their identifiers have in BiGG, VMH, KEGG or MetaCyc, so a group may be only a fragment of its pathway.

Subsystems (reactions, genes):
- Cell Envelope Biosynthesis: 68, 30
- Cofactor and Prosthetic Group Biosynthesis: 67, 69
- Fatty acid biosynthesis: 30, 9
- Arginine and proline metabolism: 26, 21
- Nucleotide Salvage Pathway: 26, 21
- Glycerophospholipid metabolism: 25, 7
- Galactolipids metabolism: 23, 2
- Purine and Pyrimidine Biosynthesis: 20, 20
- Porphyrin and chlorophyll metabolism: 20, 19
- Exchange and demand reactions: 19, 0
- Glycolysis / Gluconeogenesis: 19, 31
- Tyrosine, Tryptophan, and Phenylalanine Metabolism: 19, 21
- Transport, Outer Membrane Porin: 18, 5
- Valine, leucine, and isoleucine metabolism: 16, 12
- Inorganic Ion Transport and Metabolism: 14, 48
- Alternate Carbon Metabolism: 12, 15
- Threonine and Lysine Metabolism: 11, 11
- Histidine metabolism: 11, 13
- Carotenoid biosynthesis: 11, 7
- Sulfolipid Biosynthesis: 10, 2
- Transport, Inner Membrane: 10, 22
- Folate Metabolism: 9, 9
- Oxidative Phosphorylation: 8, 20
- Transport: 8, 29
- Ubiquinone and other pterpenoids biosynthesis: 7, 5
- Pentose phosphate pathway: 7, 9
- Citric Acid Cycle: 6, 7
- Cysteine Metabolism: 6, 7
- tRNA charging: 5, 6
- Membrane Lipid Metabolism: 5, 8
- Nitrogen metabolism: 5, 5
- Photosynthesis: 5, 76
- Methionine Metabolism: 5, 3
- Lipopolysaccharide Biosynthesis / Recycling: 5, 5
- Pyruvate metabolism: 4, 4
- Vitamins and Cofactor Biosynthesis: 3, 2
- Alanine and Aspartate Metabolism: 3, 3
- Terpenoid backbone biosynthesis: 3, 2
- Glyoxylate Metabolism: 3, 6
- Glutamate metabolism: 3, 5
- Glycine and Serine Metabolism: 3, 3
- Anaplerotic Reactions: 3, 3
- Amino Acid Metabolism: 2, 2
- cyanophycin metabolism: 2, 2
- Glutathione metabolism: 2, 3
- Fructose and mannose metabolism: 2, 4
- Riboflavin metabolism: 2, 2
- Glyoxylate and dicarboxylate metabolism: 2, 5
- Methylglyoxal Metabolism: 2, 3
- Central Metabolism: 2, 3
- NAD Metabolism: 2, 2
- Cofactor biosynthesis: Vitamin B12: 2, 4
- Peptidoglycan biosynthesis: 2, 3
- Polyprenyl Metabolism: 2, 1
- Transport: Thylakoid Membrane: 2, 1
- Glycogen and sucrose metabolism: 2, 2
- Steroid biosynthesis: 2, 1
- Tyrosine metabolism: 1, 1
- beta-Alanine metabolism: 1, 1
- Tryptophan metabolism: 1, 1
- PHB byosynthesis: 1, 1
- ROS Detoxification: 1, 1
- Cofactor and Prosthetic Group Biosynthesis, Porphyrin and Chlorophyll Metabolism: 1, 2
- Nucleotide Metabolism: 1, 1
- IMP Biosynthesis: 1, 2
- Folate biosynthesis: 1, 1
- Glycerolipid metabolism: 1, 1
- Cholesterol metabolism: 1, 1
- Butanoate metabolism: 1, 2
- Heme Degradation: 1, 2
- Inositol phosphate metabolism: 1, 2
- Gluconeogenesis: 1, 1
- Carbon fixation: 1, 2
- Pyrimidine metabolism: 1, 2
- Nucleotides: 1, 1
- Sulfur Cysteine and methionine metabolism: 1, 1
- Terpenoid Biosynthesis: 1, 1
- UREA CYCLE: 1, 7
- Phylloquinone biosynthesis: 1, 1
- Intracellular source/sink: 1, 0
- Biomass and maintenance functions: 1, 0
- Calvin cycle/Pentose phosphate pathway: 1, 1
- Intracellular demand: 1, 0
- Urea cycle/amino group metabolism: 1, 1
- Starch and sucrose metabolism: 1, 1

Biomass reaction Autotrophic Biomass Ecuation: 48.7499 H2O [cytosol] + 53.4862 ATP C10H12N5O13P3 [cytosol] + 0.000335 Nicotinamide adenine dinucleotide phosphate - reduced [cytosol] + 0.00011167 Nicotinamide adenine dinucleotide phosphate [cytosol] + 0.23149 L-Aspartate [cytosol] + 4.4667e-05 Nicotinamide adenine dinucleotide - reduced [cytosol] + 0.0017867 Nicotinamide adenine dinucleotide [cytosol] + 0.03327 Putrescine [cytosol] + 0.13259 GTP C10H12N5O14P3 [cytosol] + 0.000279 Acetyl-CoA [cytosol] + 0.0034222 Beta-Carotene [cytosol] + 3.1267e-05 Malonyl CoA C24H33N7O19P3S [cytosol] + 0.0029056 Zeaxanthin [cytosol] + 0.0025182 Echinenone [cytosol] + 0.27871 L-Glutamate [cytosol] + 0.000223 S-Adenosyl-L-methionine [cytosol] + 0.0001675 Coenzyme A [cytosol] + 0.090279 L-Methionine [cytosol] + 0.000223 10-Formyltetrahydrofolate [cytosol] + 0.00022333 Riboflavin C17H20N4O6 [cytosol] + 0.00022333 5,6,7,8-Tetrahydrofolate [cytosol] + 0.01136 Ammonium [cytosol] + 0.39075 L-Alanine [cytosol] + 0.25602 L-Glutamine [cytosol] + 0.021191 Chlorophyll a [cytosol] + 0.000223 Adenosylcobalamin [cytosol] + 0.0030293 Co2+ [cytosol] + 0.0015338 Digalactosyl-diacylglycerol(n-C16 1) [cytosol] + 7.8137e-05 1,2-Diacyl-3-beta-D-galactosyl-sn-glycerol (n-C18 0) [cytosol] + 0.0003552 Digalactosyl-diacylglycerol(n-C18 0) [cytosol] + 0.00072349 1,2-Diacyl-3-beta-D-galactosyl-sn-glycerol (n-C18 1) [cytosol] + 0.00046418 Digalactosyl-diacylglycerol(n-C18 1) [cytosol] + 0.00072349 1,2-Diacyl-3-beta-D-galactosyl-sn-glycerol (n-C18 1) [cytosol] + 0.13735 UTP C9H11N2O15P3 [cytosol] + 0.00046418 Digalactosyl-diacylglycerol(n-C18 1) [cytosol] + 0.1241 CTP C9H12N3O14P3 [cytosol] + 0.0096572 1,2-Diacyl-3-beta-D-galactosyl-sn-glycerol (n-C18 2) [cytosol] + 0.0053017 Digalactosyl-diacylglycerol(n-C18 2) [cytosol] + 0.014397 1,2-Diacyl-3-beta-D-galactosyl-sn-glycerol (n-C18 3) [cytosol] + 0.011532 Digalactosyl-diacylglycerol(n-C18 3) [cytosol] + 7.2349e-05 1,2-Diacyl-3-beta-D-galactosyl-sn-glycerol (n-C18 3) [cytosol] + 0.00015136 Digalactosyl-diacylglycerol(n-C18 3) [cytosol] + 0.00043409 1,2-Diacyl-3-beta-D-galactosyl-sn-glycerol (n-C18 4) [cytosol] + 0.000223 Chorismate [cytosol] + 0.00062563 Digalactosyl-diacylglycerol(n-C18 4) [cytosol] + 0.045834 L-Cysteine [cytosol] + 0.23195 L-Arginine [cytosol] + 0.1926 L-Lysine [cytosol] + 0.18658 L-Asparagine [cytosol] + 0.33982 Glycine [cytosol] + 0.0002233 5,10-Methylenetetrahydrofolate [cytosol] + 0.21031 Glycogen C6H10O5 [cytosol] + 0.024022 DCTP C9H12N3O13P3 [cytosol] + 0.030329 1,2-Diacyl-3-beta-D-galactosyl-sn-glycerol (n-C16) [cytosol] + 0.020767 Digalactosyl-diacylglycerol(n-C16) [cytosol] + 0.0017653 1,2-Diacyl-3-beta-D-galactosyl-sn-glycerol (n-C16 1) [cytosol] + 0.000223 Reduced glutathione [cytosol] + 0.0075733 Magnesium [cytosol] + 0.006816 Fe2+ [cytosol] + 0.00022333 Protoheme C34H30FeN4O4 [cytosol] + 0.000223 Heme O C49H56FeN4O5 [cytosol] + 0.0002233 Flavin adenine dinucleotide oxidized [cytosol] + 0.000223 Heme A C49H55FeN4O6 [cytosol] + 0.085649 L-Histidine [cytosol] + 0.024092 DGTP C10H12N5O13P3 [cytosol] + 0.026402 DTTP C10H13N2O14P3 [cytosol] + 0.026311 DATP C10H12N5O12P3 [cytosol] + 0.0016142 Gamma-Carotene [cytosol] + 0.28889 L-Isoleucine [cytosol] + 0.23611 L-Proline [cytosol] + 0.26713 L-Serine [cytosol] + 0.52501 L-Leucine [cytosol] + 0.025228 Peptidoglycan subunit of Synechocystis sp. PCC8603 [periplasm] + 0.025228 Lipid A Disaccharide [cytosol] + 5.353e-05 Undecaprenyl diphosphate [cytosol] + 0.0079965 Phosphatidylglycerol (dihexadecanoyl, n-C16:0) [cytosol] + 0.000223 5-Methyltetrahydrofolate [cytosol] + 0.00013632 Phosphatidylglycerol (dihexadec-9-enoyl, n-C16:1) [cytosol] + 0.00027416 Phosphatidylglycerol (dioctadecanoyl, n-C18:0) [cytosol] + 0.00051025 Phosphatidylglycerol (dioctadec-11-enoyl, n-C18:1) [cytosol] + 0.00051025 Phosphatidylglycerol (dioctadec-9-enoyl, n-C18 1) [cytosol] + 0.0051823 Phosphatidylglycerol (dioctadec-9-12-dienoyl, n-C18 2) [cytosol] + 1e-06 Phosphatidylglycerol (dioctadec-6-9-12-trienoyl, n-C18 3) [cytosol] + 0.0012947 Phosphatidylglycerol (dioctadec-9-12-15-trienoyl, n-C18 3) [cytosol] + 0.003787 Sulfate [cytosol] + 1e-06 Phosphatidylglycerol (dioctadec-6-9-12-15-tetraenoyl, n-C18 4) [cytosol] + 0.18473 L-Phenylalanine [cytosol] + 0.31019 L-Valine [cytosol] + 0.0067443 Spermidine [cytosol] + 0.0016444 Phylloquinone [cytosol] + 0.023887 Sulfoquinovosyldiacylglycerol (n-C16 0) [cytosol] + 0.0027596 Sulfoquinovosyldiacylglycerol (n-C16 1) [cytosol] + 0.00025246 Sulfoquinovosyldiacylglycerol (n-C18 3) [cytosol] + 0.00052434 Sulfoquinovosyldiacylglycerol (n-C18 0) [cytosol] + 0.0030684 Sulfoquinovosyldiacylglycerol (n-C18 1) [cytosol] + 0.0030684 Sulfoquinovosyldiacylglycerol (n-C18 1) [cytosol] + 0.0081564 Sulfoquinovosyldiacylglycerol (n-C18 2) [cytosol] + 0.00034956 Sulfoquinovosyldiacylglycerol (n-C18 3) [cytosol] + 1e-06 Sulfoquinovosyldiacylglycerol (n-C18 4) [cytosol] + 0.003787 Sodium [cytosol] + 9.8267e-05 Succinyl-CoA [cytosol] + 0.25278 L-Threonine [cytosol] + 0.13426 L-Tyrosine [cytosol] + 1.4478e-05 Gamma-Tocopherol [cytosol] + 0.00026324 Alpha-Tocopherol [cytosol] + 0.00022376 Delta-Tocopherol [cytosol] + 1.4478e-05 Beta-Tocopherol [cytosol] + 0.1692 Potassium [cytosol] + 0.071297 L-Tryptophan [cytosol] + 0.0030293 Molybdate [cytosol] + 0.006816 Iron (Fe3+) [cytosol] + 0.003029 Manganese [cytosol] + 0.003008 Copper [cytosol] + 0.003008 Zinc [cytosol] + 0.004512 Calcium [cytosol] => 53.35 ADP C10H12N5O10P2 [cytosol] + 53.35 H+ [cytosol] + 0.63107 Diphosphate [cytosol] + 53.3462 Phosphate [cytosol]